Cupriavidus_necator_Comp2GPR (vttresearch/Comp2GPR): Alternate Carbon Metabolism
Organism: Cupriavidus necator
25 reactions and 42 genes.
The model file names no subsystems; reactions are grouped by the subsystem or pathway that their identifiers have in BiGG, VMH, KEGG or MetaCyc, so a group may be only a fragment of its pathway.

- ATP + D-gluconate → D-gluconate 6-phosphate + H+ + ADP in the cytosol. GLUCONOKIN-RXN (EC 2.7.1.12), encoded by gntK.
- (3S)-hydroxyadipyl-CoA + NAD+ ⇌ H+ + NADH + 3-oxoadipyl-CoA in the cytosol. RXN0-2044 (EC 1.1.1.35), encoded by h16_A0602 or h16_B0388 or h16_B1652 or abmB.
- H+ + oxalyl-CoA → CO2 + formyl-CoA in the cytosol. OXALYL-COA-DECARBOXYLASE-RXN (EC 4.1.1.8), encoded by h16_B1712.
- formyl-CoA + oxalate ⇌ oxalyl-CoA + formate in the cytosol. RXN0-1382 (EC 2.8.3.16), encoded by h16_B1711 or h16_B1717.
- 2-dehydro-3-deoxy-D-gluconate + ATP ⇌ H+ + 2-dehydro-3-deoxy-D-gluconate 6-phosphate + ADP in the cytosol. DEOXYGLUCONOKIN-RXN (EC 2.7.1.178), encoded by kdgK.
- propanoyl-CoA + oxaloacetate + H2O ⇌ CoA + (2S,3S)-2-methylcitrate + H+ in the cytosol. 2-METHYLCITRATE-SYNTHASE-RXN (EC 2.3.3.5), encoded by prpC1 or prpC2.
- (2S,3S)-2-methylcitrate ⇌ cis-2-methylaconitate + H2O in the cytosol. 2-METHYLCITRATE-DEHYDRATASE-RXN (EC 4.2.1.79), encoded by prpD2 or prpD3 or prpD4 or prpD1.
- cis-2-methylaconitate + H2O → (2R,3S)-2-methylisocitrate in the cytosol. 4.2.1.99-RXN, no gene assigned.
- (2R,3S)-2-methylisocitrate ⇌ succinate + pyruvate in the cytosol. METHYLISOCITRATE-LYASE-RXN (EC 4.1.3.30), encoded by prpB.
- N_ACETYL_D_GLUCOSAMINE_6_P + H2O ⇌ D_GLUCOSAMINE_6_P + acetate in the cytosol. NAG6PDEACET-RXN (EC 3.5.1.25), encoded by nagA.
- α,α-trehalose 6-phosphate + H2O → α,α-trehalose + phosphate in the cytosol. TREHALOSEPHOSPHA-RXN (EC 3.1.3.12), encoded by otsB.
- Maltose ⇌ α,α-trehalose in the cytosol. 5.4.99.16-RXN, encoded by treY or h16_B1558.
- D-altronate ⇌ 2-dehydro-3-deoxy-D-gluconate + H2O in the cytosol. ALTRODEHYDRAT-RXN (EC 4.2.1.7), encoded by h16_A2758 or h16_B0321.
- UDP-α-D-glucose + β-D-glucose 6-phosphate ⇌ α,α-trehalose 6-phosphate + H+ + UDP in the cytosol. TREHALOSE6PSYN-RXN (EC 2.4.1.15), encoded by h16_A0430.
- α-D-mannose 1-phosphate ⇌ α-D-mannopyranose 6-phosphate in the cytosol. PHOSMANMUT-RXN (EC 5.4.2.8), encoded by manB1 or manB3 or manB2.
- α-D-glucopyranose 1-phosphate ⇌ β-D-glucose 6-phosphate in the cytosol. PHOSPHOGLUCMUT-RXN (EC 5.4.2.2), no gene assigned.
- aldehydo-D-arabinose 5-phosphate ⇌ D-ribulose 5-phosphate in the cytosol. DARAB5PISOM-RXN (EC 5.3.1.13), no gene assigned.
- (R)-methylmalonyl-CoA ⇌ (S)-methylmalonyl-CoA in the cytosol. METHYLMALONYL-COA-EPIM-RXN (EC 5.1.99.1), encoded by h16_A3551.
- UDP-α-D-glucose ⇌ UDP-α-D-galactose in the cytosol. UDPGLUCEPIM-RXN (EC 5.1.3.2), encoded by galE or h16_B0283.
- CoA + ATP + phenylacetate → diphosphate + phenylacetyl-CoA + AMP in the cytosol. RXN-10819 (EC 6.2.1.30), encoded by paaL1 or paaL2.
- 2-oxoglutarate + oxygen + taurine → 2-aminoacetaldehyde + CO2 + sulfite + H+ + succinate in the cytosol. RXN0-299 (EC 1.14.11.17), encoded by h16_B0422 or h16_B2521 or tauD1 or h16_B1004 or tauD2 or (h16_A0038 and h16_A0037) or h16_B1533 or h16_B1034.
- oxygen + 3-(2,3-dihydroxyphenyl)propanoate → H+ + (2Z,4E)-2-hydroxy-6-oxonona-2,4-diene-1,9-dioate in the cytosol. 1.13.11.16-RXN, encoded by pcaH3.
- β-D-glucopyranose + maltohexaose → Maltose + maltopentaose in the cytosol. RXN-14261 (EC 2.4.1.25), encoded by malQ.
- Maltose + maltotriose → β-D-glucopyranose + maltotetraose in the cytosol. AMYLOMALT-RXN (EC 2.4.1.25), encoded by malQ.
- Maltose + maltotetraose → maltopentaose + β-D-glucopyranose in the cytosol. RXN-14260 (EC 2.4.1.25), encoded by malQ.

Genes: nagA, gntK, h16_A0602, h16_B0388, h16_B1652, abmB, treY, h16_B1558, h16_B1712, malQ, kdgK, prpC1, prpC2, manB1, manB3, manB2, otsB, h16_A3551, prpB, galE, h16_B0283, h16_A0430, paaL1, paaL2, h16_B0422, h16_B2521, tauD1, h16_B1004, tauD2, h16_A0038, h16_A0037, h16_B1533, h16_B1034, h16_B1711, h16_B1717, pcaH3, h16_A2758, h16_B0321, prpD2, prpD3, prpD4, prpD1